Nucleotide salvage pathway in Desulfovibrio desulfuricans subsp. desulfuricans DSM 642
Subsystem of AGORA 1.03 Desulfovibrio desulfuricans subsp. desulfuricans DSM 642, a genome-scale metabolic model of Desulfovibrio desulfuricans subsp. desulfuricans DSM 642. It holds 3 reactions and 3 genes.

1. Guanine Phosphoribosyltransferase (GUAPRT), EC 2.4.2.22, 2.4.2.7, 2.4.2.8
   Guanine + 5-Phospho-alpha-D-ribose 1-diphosphate -> GMP + Diphosphate  (cytosol)
   Genes: g.207114.CDS.1998

2. Hypoxanthine Phosphoribosyltransferase (Hypoxanthine) (HXPRT), EC 2.4.2.8
   Hypoxanthine + 5-Phospho-alpha-D-ribose 1-diphosphate -> IMP + Diphosphate  (cytosol)
   Genes: g.207114.CDS.1998

3. uracil phosphoribosyltransferase (UPPRT), EC 2.4.2.9
   5-Phospho-alpha-D-ribose 1-diphosphate + uracil -> Diphosphate + UMP  (cytosol)
   Genes: g.207114.CDS.2965 and (g.207114.CDS.2965 or g.207114.CDS.1957)